# Lipoic acid metabolism - Micavibrio aeruginosavorus EPB
KEGG pathway man00785
Organism: Micavibrio aeruginosavorus EPB (Prokaryotes > Bacteria > Bdellovibrionota > Micavibrio)
Genes are placed on KEGG's reference pathway by orthology. The organism may not use every step.
Only part of this genome's gene assignments is listed here.
Class: Metabolism > Metabolism of cofactors and vitamins

## Pyruvate oxidation, pyruvate => acetyl-CoA (module M00307, complete in this genome)
Step 1: Pyruvate + Thiamin diphosphate => 2-(alpha-Hydroxyethyl)thiamine diphosphate. Pyruvate + Thiamin diphosphate <=> 2-(alpha-Hydroxyethyl)thiamine diphosphate + CO2 (R00014, EC 1.2.4.1). Catalysed by pyruvate dehydrogenase E1 component subunit alpha: A11S_1239; pyruvate dehydrogenase E1 component subunit beta: A11S_1238.
Step 2: 2-(alpha-Hydroxyethyl)thiamine diphosphate + Enzyme N6-(lipoyl)lysine <=> [Dihydrolipoyllysine-residue acetyltransferase] S-acetyldihydrolipoyllysine + Thiamin diphosphate (R03270, EC 1.2.4.1). Catalysed by pyruvate dehydrogenase E1 component subunit alpha: A11S_1239; pyruvate dehydrogenase E1 component subunit beta: A11S_1238.
Step 3: [Dihydrolipoyllysine-residue acetyltransferase] S-acetyldihydrolipoyllysine => Acetyl-CoA + Enzyme N6-(dihydrolipoyl)lysine. Acetyl-CoA + Enzyme N6-(dihydrolipoyl)lysine <=> CoA + [Dihydrolipoyllysine-residue acetyltransferase] S-acetyldihydrolipoyllysine (R02569, EC 2.3.1.12). Catalysed by pyruvate dehydrogenase E2 component (dihydrolipoyllysine-residue acetyltransferase): A11S_1237.
Alternative to steps 1-3: Pyruvate => Acetyl-CoA. Pyruvate + CoA + NAD+ <=> Acetyl-CoA + CO2 + NADH + H+ (R00209, EC 1.2.1.104). Catalysed by pyruvate dehydrogenase E1 component subunit alpha: A11S_1239; pyruvate dehydrogenase E1 component subunit beta: A11S_1238; dihydrolipoyl dehydrogenase: A11S_1228, A11S_578; pyruvate dehydrogenase E2 component (dihydrolipoyllysine-residue acetyltransferase): A11S_1237.
Step 4: Enzyme N6-(dihydrolipoyl)lysine <=> Enzyme N6-(lipoyl)lysine. Enzyme N6-(dihydrolipoyl)lysine + NAD+ <=> Enzyme N6-(lipoyl)lysine + NADH + H+ (R07618, EC 1.8.1.4). Catalysed by dihydrolipoyl dehydrogenase: A11S_1228, A11S_578.

## Glycine cleavage system (module M00621, complete in this genome)
Step 1: Glycine + Lipoylprotein <=> [Protein]-S8-aminomethyldihydrolipoyllysine + CO2 (R03425, EC 1.4.4.2). Catalysed by glycine cleavage system P protein (glycine dehydrogenase) subunit 1: A11S_1342; glycine cleavage system P protein (glycine dehydrogenase) subunit 2: A11S_1341.
Step 2: [Protein]-S8-aminomethyldihydrolipoyllysine + Tetrahydrofolate <=> Dihydrolipoylprotein + 5,10-Methylenetetrahydrofolate + Ammonia (R04125, EC 2.1.2.10). Catalysed by glycine cleavage system T protein (aminomethyltransferase): A11S_1344.
Step 3: Dihydrolipoylprotein <=> Lipoylprotein. Dihydrolipoylprotein + NAD+ <=> Lipoylprotein + NADH + H+ (R03815, EC 1.8.1.4). Catalysed by dihydrolipoyl dehydrogenase: A11S_1228, A11S_578.
Step 4: From the substrate of step 2: Glycine + Tetrahydrofolate => Ammonia + 5,10-Methylenetetrahydrofolate. Glycine + Tetrahydrofolate + NAD+ <=> 5,10-Methylenetetrahydrofolate + Ammonia + CO2 + NADH + H+ (R01221, EC 1.4.1.27). Catalysed by glycine cleavage system P protein (glycine dehydrogenase) subunit 1: A11S_1342; glycine cleavage system P protein (glycine dehydrogenase) subunit 2: A11S_1341; dihydrolipoyl dehydrogenase: A11S_1228, A11S_578; glycine cleavage system T protein (aminomethyltransferase): A11S_1344; glycine cleavage system H protein: A11S_1343.

## Lipoic acid biosynthesis, plants and bacteria, octanoyl-ACP => dihydrolipoyl-E2/H (module M00881, partly present)
Step 1: Octanoyl-[acp] => [Lipoyl-carrier protein E2]-N6-octanoyl-L-lysine. Reaction R12427.
Step 2: [Lipoyl-carrier protein E2]-N6-octanoyl-L-lysine => Enzyme N6-(dihydrolipoyl)lysine. [Lipoyl-carrier protein E2]-N6-octanoyl-L-lysine + [Fe-S] cluster scaffold protein carrying a [4Fe-4S]2+ cluster + 2 S-Adenosyl-L-methionine + 2 Reduced [2Fe-2S] ferredoxin + 8 H+ <=> Enzyme N6-(dihydrolipoyl)lysine + [Fe-S] cluster scaffold protein + 2 Hydrogen sulfide + 4 Fe2+ + 2 L-Methionine + 2 5'-Deoxyadenosine + 2 Oxidized [2Fe-2S] ferredoxin (R12423, EC 2.8.1.8). Catalysed by lipoyl synthase: A11S_1223.
Step 3: From the substrate of step 1: Octanoyl-[acp] => [Glycine cleavage system H]-N6-octanoyl-L-lysine. Reaction R12428.
Step 4: [Glycine cleavage system H]-N6-octanoyl-L-lysine => Dihydrolipoylprotein. [Glycine cleavage system H]-N6-octanoyl-L-lysine + [Fe-S] cluster scaffold protein carrying a [4Fe-4S]2+ cluster + 2 S-Adenosyl-L-methionine + 2 Reduced [2Fe-2S] ferredoxin + 8 H+ <=> Dihydrolipoylprotein + [Fe-S] cluster scaffold protein + 2 Hydrogen sulfide + 4 Fe2+ + 2 L-Methionine + 2 5'-Deoxyadenosine + 2 Oxidized [2Fe-2S] ferredoxin (R12424, EC 2.8.1.8). Catalysed by lipoyl synthase: A11S_1223.

## Further reactions
2-Oxoglutarate + Thiamin diphosphate => 3-Carboxy-1-hydroxypropyl-ThPP. 2-Oxoglutarate + Thiamin diphosphate <=> 3-Carboxy-1-hydroxypropyl-ThPP + CO2 (R00621, EC 1.2.4.2). Catalysed by 2-oxoglutarate dehydrogenase E1 component: A11S_570.
3-Carboxy-1-hydroxypropyl-ThPP + Enzyme N6-(lipoyl)lysine <=> [Dihydrolipoyllysine-residue succinyltransferase] S-succinyldihydrolipoyllysine + Thiamin diphosphate (R03316, EC 1.2.4.2). Catalysed by 2-oxoglutarate dehydrogenase E1 component: A11S_570.
Links Thiamin diphosphate + 3-Methyl-2-oxobutanoic acid and 2-Methyl-1-hydroxypropyl-ThPP. 3-Methyl-2-oxobutanoic acid + Thiamin diphosphate <=> 2-Methyl-1-hydroxypropyl-ThPP + CO2 (R07599, EC 1.2.4.4). Catalysed by 2-oxoisovalerate dehydrogenase E1 component: A11S_1918.
Links 2-Methyl-1-hydroxypropyl-ThPP + Enzyme N6-(lipoyl)lysine and Thiamin diphosphate + [Dihydrolipoyllysine-residue (2-methylpropanoyl)transferase] S-(2-methylpropanoyl)dihydrolipoyllysine. 2-Methyl-1-hydroxypropyl-ThPP + Enzyme N6-(lipoyl)lysine <=> [Dihydrolipoyllysine-residue (2-methylpropanoyl)transferase] S-(2-methylpropanoyl)dihydrolipoyllysine + Thiamin diphosphate (R07600, EC 1.2.4.4). Catalysed by 2-oxoisovalerate dehydrogenase E1 component: A11S_1918.
Links Thiamin diphosphate + 4-Methyl-2-oxopentanoate and 3-Methyl-1-hydroxybutyl-ThPP. 4-Methyl-2-oxopentanoate + Thiamin diphosphate <=> 3-Methyl-1-hydroxybutyl-ThPP + CO2 (R07601, EC 1.2.4.4). Catalysed by 2-oxoisovalerate dehydrogenase E1 component: A11S_1918.
Links 3-Methyl-1-hydroxybutyl-ThPP + Enzyme N6-(lipoyl)lysine and Thiamin diphosphate + [Dihydrolipoyllysine-residue (2-methylpropanoyl)transferase] S-(3-methylbutanoyl)dihydrolipoyllysine. 3-Methyl-1-hydroxybutyl-ThPP + Enzyme N6-(lipoyl)lysine <=> [Dihydrolipoyllysine-residue (2-methylpropanoyl)transferase] S-(3-methylbutanoyl)dihydrolipoyllysine + Thiamin diphosphate (R07602, EC 1.2.4.4). Catalysed by 2-oxoisovalerate dehydrogenase E1 component: A11S_1918.
Links Thiamin diphosphate + (S)-3-Methyl-2-oxopentanoic acid and 2-Methyl-1-hydroxybutyl-ThPP. (S)-3-Methyl-2-oxopentanoic acid + Thiamin diphosphate <=> 2-Methyl-1-hydroxybutyl-ThPP + CO2 (R07603, EC 1.2.4.4). Catalysed by 2-oxoisovalerate dehydrogenase E1 component: A11S_1918.
Links 2-Methyl-1-hydroxybutyl-ThPP + Enzyme N6-(lipoyl)lysine and Thiamin diphosphate + [Dihydrolipoyllysine-residue (2-methylpropanoyl)transferase] S-(2-methylbutanoyl)dihydrolipoyllysine. 2-Methyl-1-hydroxybutyl-ThPP + Enzyme N6-(lipoyl)lysine <=> [Dihydrolipoyllysine-residue (2-methylpropanoyl)transferase] S-(2-methylbutanoyl)dihydrolipoyllysine + Thiamin diphosphate (R07604, EC 1.2.4.4). Catalysed by 2-oxoisovalerate dehydrogenase E1 component: A11S_1918.
[Dihydrolipoyllysine-residue succinyltransferase] S-glutaryldihydrolipoyllysine => Enzyme N6-(dihydrolipoyl)lysine + Glutaryl-CoA. Glutaryl-CoA + Enzyme N6-(dihydrolipoyl)lysine <=> CoA + [Dihydrolipoyllysine-residue succinyltransferase] S-glutaryldihydrolipoyllysine (R02571, EC 2.3.1.61). Catalysed by 2-oxoglutarate dehydrogenase E2 component (dihydrolipoamide succinyltransferase): A11S_573.
[Dihydrolipoyllysine-residue succinyltransferase] S-succinyldihydrolipoyllysine => Succinyl-CoA + Enzyme N6-(dihydrolipoyl)lysine. Succinyl-CoA + Enzyme N6-(dihydrolipoyl)lysine <=> CoA + [Dihydrolipoyllysine-residue succinyltransferase] S-succinyldihydrolipoyllysine (R02570, EC 2.3.1.61). Catalysed by 2-oxoglutarate dehydrogenase E2 component (dihydrolipoamide succinyltransferase): A11S_573.

## Modules complete in this genome
Glycine cleavage system (M00621)
Pyruvate oxidation, pyruvate => acetyl-CoA (M00307)
